AGORA2 Escherichia coli KTE33: Toluene degradation
Organism: Escherichia coli KTE33
4 reactions and 4 genes.

reaction | equation | compartment | EC | gene rule | PMID
(3S)-3-Hydroxyacyl-CoA:NAD+ oxidoreductase | (Hydroxymethylphenyl)succinyl-CoA + Nicotinamide adenine dinucleotide <-> Benzoylsuccinyl-CoA + proton + Nicotinamide adenine dinucleotide - reduced | cytosol | - | WEW_RS12160 or WEW_RS14000 | -
3-Methylbenzaldehyde: NADP+ Oxidoreductase | 3-Methylbenzaldehyde + Water + Nicotinamide adenine dinucleotide phosphate <-> 2 proton + m-toluate + Nicotinamide adenine dinucleotide phosphate - reduced | cytosol | - | WP_000218493.1 | -
benzaldehyde:NADP+ oxidoreductase | Benzaldehyde + Water + Nicotinamide adenine dinucleotide phosphate <-> benzoate + 2 proton + Nicotinamide adenine dinucleotide phosphate - reduced | cytosol | - | WP_000218493.1 | -
4-Carboxymethyl-4-methylbut-2-en-1,4-olide methylmutase | 4-Methylmuconolactone <-> 3-Methylmuconolactone | cytosol | - | WP_001295318.1 | -